One carbon pool by folate - Streptomyces sp. F41
KEGG pathway stfi00670
Organism: Streptomyces sp. F41 (Prokaryotes > Bacteria > Actinomycetota > Streptomyces)
Projected from a reference pathway through KEGG orthologs, so not all of it need apply to this organism.
Only part of this genome's gene assignments is listed here.
Class: Metabolism > Metabolism of cofactors and vitamins

## Methionine degradation (module M00035, partly present)
(1) L-Methionine => S-Adenosyl-L-methionine. Orthophosphate + Diphosphate + S-Adenosyl-L-methionine <=> ATP + L-Methionine + H2O (R00177, EC 2.5.1.6). Catalysed by S-adenosylmethionine synthetase: metK (WID27_32175).
(2) S-Adenosyl-L-methionine => S-Adenosyl-L-homocysteine. Reaction R04858.
(3) S-Adenosyl-L-homocysteine => L-Homocysteine. S-Adenosyl-L-homocysteine + H2O <=> Adenosine + L-Homocysteine (R00192, EC 3.13.2.1). Catalysed by adenosylhomocysteinase: ahcY (WID27_24145).
(4) L-Serine + L-Homocysteine => L-Cystathionine. Reaction R01290.

## Further reactions
  L-Cystathionine => L-Cysteine. L-Cystathionine + H2O <=> L-Cysteine + Ammonia + 2-Oxobutanoate (R01001, EC 4.4.1.1). Catalysed by cystathionine gamma-lyase: WID27_18865.
  Tetrahydrofolate <=> 5,10-Methylenetetrahydrofolate. [Protein]-S8-aminomethyldihydrolipoyllysine + Tetrahydrofolate <=> Dihydrolipoylprotein + 5,10-Methylenetetrahydrofolate + Ammonia (R04125, EC 2.1.2.10). Catalysed by glycine cleavage system T protein (aminomethyltransferase): gcvT (WID27_10600).
  5,10-Methylenetetrahydrofolate <=> Tetrahydrofolate. 5,10-Methylenetetrahydrofolate + dUMP + NADPH + H+ <=> Tetrahydrofolate + dTMP + NADP+ (R06613, EC 2.1.1.148). Catalysed by thymidylate synthase (FAD): thyX (WID27_09345).
  5,10-Methenyltetrahydrofolate => Folinic acid. Folinic acid <=> 5,10-Methenyltetrahydrofolate + H2O (R02300, EC 2.1.2.10). Catalysed by glycine cleavage system T protein (aminomethyltransferase): gcvT.
  10-Formyltetrahydrofolate => Tetrahydrofolate. 10-Formyltetrahydrofolate + H2O <=> Formate + Tetrahydrofolate (R00944, EC 3.5.1.10). Catalysed by formyltetrahydrofolate deformylase: purU (WID27_15705).
  10-Formyltetrahydrofolate <=> Tetrahydrofolate. 10-Formyltetrahydrofolate + 1-(5'-Phosphoribosyl)-5-amino-4-imidazolecarboxamide <=> Tetrahydrofolate + 1-(5'-Phosphoribosyl)-5-formamido-4-imidazolecarboxamide (R04560, EC 2.1.2.3). Catalysed by phosphoribosylaminoimidazolecarboxamide formyltransferase / IMP cyclohydrolase: purH (WID27_13980).
  L-Homocysteine => L-Methionine. S-Methyl-L-methionine + L-Homocysteine <=> 2 L-Methionine (R11063, EC 2.1.1.10). Catalysed by homocysteine S-methyltransferase: mmuM (WID27_08035).

## Other genes on the map
  lpdA (WID27_28565): dihydrolipoyl dehydrogenase [K00382; EC 1.8.1.4]
